Glycine, serine and threonine metabolism in Gardnerella vaginalis
Subsystem of 2702.481 (emmamglass/bacterialvaginosis_interactions), a genome-scale metabolic model of Gardnerella vaginalis. It holds 12 reactions and 12 genes.
The model file names no subsystems; reactions are grouped by the subsystem or pathway that their identifiers have in BiGG, VMH, KEGG or MetaCyc, so a group may be only a fragment of its pathway.
Gene identifiers with a prefix, such as rsq:Rsph17025_3177, appear to be sequence matches in KEGG and can belong to other species.

reaction | equation | compartment | EC | gene rule | PMID
rxn16641_c: R09800 | Ectoine + H2O <=> (2S)-2-acetamido-4-aminobutanoate | cytosol | 3.5.4.44 | rsq:Rsph17025_3177 | -
rxn27933_c: Homoserine Dehydrogenase | L-Homoserine + NAD <=> NADH + H+ + L-Aspartate4-semialdehyde | cytosol | 1.1.1.3 | gvg:HMPREF0421_20315 | -
rxn33374_c: Aspartate-Semialdehyde Dehydrogenase | 4-Phospho-L-aspartate + NADPH + H+ <=> L-Aspartate4-semialdehyde + NADP + Phosphate | cytosol | 1.2.1.11 | kci:CKCE_0405 or gvg:HMPREF0421_20040 | -
rxn27932_c: Homoserine Dehydrogenase | NADP + L-Homoserine <=> NADPH + H+ + L-Aspartate4-semialdehyde | cytosol | 1.1.1.3 | gvg:HMPREF0421_20315 | -
rxn38153_c: ATP:L-homoserine O-phosphotransferase | ATP + L-Homoserine => O-Phospho-L-homoserine + ADP + H+ | cytosol | 2.7.1.39 | gvg:HMPREF0421_20316 or gvh:HMPREF9231_1047 | -
rxn31088_c: O-Phospho-L-homoserine phospho-lyase (adding water) | H2O + O-Phospho-L-homoserine => L-Threonine + Phosphate | cytosol | 4.2.3.1, 4.2.99.2 | gvh:HMPREF9231_0704 | -
rxn27724_c: Aspartate Kinase | L-Aspartate + ATP <=> ADP + 4-Phospho-L-aspartate | cytosol | 2.7.2.4 | gvg:HMPREF0421_20042 or blo:BL0493 | -
rxn30983_c: L-O-Phosphoserine phosphohydrolase | phosphoserine + H2O => Phosphate + L-Serine | cytosol | 3.1.3.3 | gvh:HMPREF9231_0776 | -
rxn32961_c: L-Serine Ammonia-Lyase | L-Serine => NH3 + Pyruvate | cytosol | 4.2.1.13, 4.3.1.17, 4.3.1.19 | gvg:HMPREF0421_20456 | -
rxn00692_c: 5,10-Methylenetetrahydrofolate:glycine hydroxymethyltransferase | 5-10-Methylenetetrahydrofolate + H2O + Glycine <=> L-Serine + Tetrahydrofolate | cytosol | 2.1.2.1 | - | -
rxn01964_c: L-Serine Hydro-Lyase [Adding 1-C-(Indol-3-Yl)Glycerol 3-Phosphate; L-Tryptophan And Glyceraldehyde-3-Phosphate-Forming] | Indoleglycerol phosphate + L-Serine <=> H2O + L-Tryptophan + Glyceraldehyde3-phosphate | cytosol | 4.2.1.20 | - | -
rxn01142_c: Creatine amidinohydrolase | Creatine + H2O => Urea + Sarcosine | cytosol | 3.5.3.3 | rbg:BG454_11820 | -

Genes: rsq:Rsph17025_3177, kci:CKCE_0405, gvg:HMPREF0421_20040, gvg:HMPREF0421_20315, gvg:HMPREF0421_20316, gvh:HMPREF9231_1047, gvg:HMPREF0421_20042, blo:BL0493, gvh:HMPREF9231_0776, gvg:HMPREF0421_20456, rbg:BG454_11820, gvh:HMPREF9231_0704